Peptidoglycan biosynthesis in Francisella tularensis subsp. tularensis TI0902
Subsystem of Path2Models BMID000000141413, a genome-scale metabolic model of Francisella tularensis subsp. tularensis TI0902. It holds 13 reactions and 9 genes.
The model assigns no subsystems; reactions are grouped by the KEGG pathway of their KEGG reaction, so a group may be only a fragment of its pathway. Arrows are two-way because the pipeline did not curate directions.

reaction | equation | compartment | EC | gene rule | PMID
MNXR5251_i: UDP-N-acetylmuramoyl-L-alanyl-D-glutamyl-meso-2,6-diaminoheptanedioate:D-alanyl-D-alanine ligase(ADP-forming) | H(+) + UDP-N-acetylmuramoyl-L-alanyl-D-glutamyl-6-carboxy-L-lysyl-D-alanyl-D-alanine + ADP + phosphate ⇌ UDP-N-acetylmuramoyl-L-alanyl-D-gamma-glutamyl-meso-2,6-diaminoheptanedioate(4-) + ATP + D-alanyl-D-alanine | intracellular | 6.3.2.10, 6.3.2.15 | FTV_0392 | -
MNXR614_i: D-alanine:D-alanine ligase (ADP-forming) | H(+) + D-alanyl-D-alanine + ADP + phosphate ⇌ 2 D-alanine zwitterion + ATP | intracellular | 6.3.2.4 | FTV_0174 | -
MNXR56012_i: UDP-N-acetylmuramoyl-L-alanyl-D-glutamyl-L-lysine:alanyl-D-alanine ligase (ADP-forming) | H(+) + ADP + UDP-N-acetyl-alpha-D-muramoyl-L-alanyl-gamma-D-glutamyl-L-lysyl-D-alanyl-D-alanine + phosphate ⇌ ATP + D-alanyl-D-alanine + UDP-N-acetylmuramoyl-L-alanyl-D-gamma-glutamyl-L-lysine(3-) | intracellular | 6.3.2.10 | FTV_0392 | -
MNXR5186_i: UDP-N-acetylmuramoyl-L-alanyl-D-glutamate:(L)-meso-2,6-diaminoheptanedioate gamma-ligase (ADP-forming) | H(+) + UDP-N-acetylmuramoyl-L-alanyl-D-gamma-glutamyl-meso-2,6-diaminoheptanedioate(4-) + ADP + phosphate ⇌ ATP + meso-2,6-diaminopimelic acid dizwitterion + UDP-N-acetylmuramoyl-L-alanyl-D-glutamate(4-) | intracellular | 6.3.2.13 | FTV_0390 | -
MNXR5205_i: UDP-N-acetylmuramoyl-L-alanine:D-glutamate ligase(ADP-forming) | H(+) + ADP + phosphate + UDP-N-acetylmuramoyl-L-alanyl-D-glutamate(4-) ⇌ UDP-N-acetylmuramoyl-L-alaninate(3-) + ATP + D-glutamate | intracellular | 6.3.2.9 | FTV_0418 | -
MNXR55986_i: UDP-N-acetylmuramate:L-alanine ligase (ADP-forming) | H(+) + UDP-N-acetylmuramoyl-L-alaninate(3-) + ADP + phosphate ⇌ ATP + L-alanine zwitterion + UDP-N-acetyl-alpha-D-muramate | intracellular | 6.3.2.8 | FTV_0223 | -
MNXR56251_i: UDP-N-acetylmuramate:NADP+ oxidoreductase | H(+) + NADH(2-) + UDP-N-acetyl-3-O-(1-carboxylatovinyl)-alpha-D-glucosamine ⇌ UDP-N-acetyl-alpha-D-muramate + NAD(+) | intracellular | 1.1.1.158 | FTV_1247 | -
MNXR55988_i: UDP-N-acetylmuramate:NADP+ oxidoreductase | H(+) + UDP-N-acetyl-3-O-(1-carboxylatovinyl)-alpha-D-glucosamine + NADPH ⇌ NADP(+) + UDP-N-acetyl-alpha-D-muramate | intracellular | 1.1.1.158 | FTV_1247 | -
MNXR55984_i: UDP-N-acetyl-D-glucosamine:N-acetyl-alpha-D-muramyl(oyl-L-Ala-gamma-D-Glu-L-Lys-D-Ala-D-Ala)-diphosphoundecaprenol 4-beta-N-acetylglucosaminlytransferase | H(+) + undecaprenyldiphosphonato-N-acetyl-(N-acetylglucosaminyl)muramoyl-L-alanyl-gamma-D-glutamyl-L-lysyl-D-alanyl-D-alanine + UDP ⇌ undecaprenyldiphosphonato-N-acetylmuramoyl-L-alanyl-D-gamma-glutamyl-L-lysyl-D-alanyl-D-alanine + UDP-N-acetyl-alpha-D-glucosamine(2-) | intracellular | 2.4.1.227 | FTV_0767 | -
MNXR59903_i: UDPMurAc(oyl-L-Ala-D-gamma-Glu-L-Lys-D-Ala-D-Ala):undecaprenyl-phosphate phospho-N-acetylmuramoyl-pentapeptide-transferase | undecaprenyldiphosphonato-N-acetylmuramoyl-L-alanyl-D-gamma-glutamyl-L-lysyl-D-alanyl-D-alanine + UMP(2-) ⇌ UDP-N-acetyl-alpha-D-muramoyl-L-alanyl-gamma-D-glutamyl-L-lysyl-D-alanyl-D-alanine + ditrans,octacis-undecaprenyl phosphate | intracellular | 2.7.8.13 | FTV_0417 | -
MNXR36199_i: UDP-N-acetylmuramoyl-L-alanyl-gamma-D-glutamyl-meso-2,6-diaminopimeloyl-D-alanyl-D-alanine:undecaprenyl-phosphate phospho-N-acetylmuramoyl-pentapeptide-transferase | UDP-N-acetylmuramoyl-L-alanyl-D-glutamyl-6-carboxy-L-lysyl-D-alanyl-D-alanine + ditrans,octacis-undecaprenyl phosphate ⇌ N-acetylmuramoyl-L-alanyl-D-glutamyl-meso-2,6-diaminopimelyl-D-alanyl-D-alanine-diphosphoundecaprenol + UMP(2-) | intracellular | 2.7.8.13 | FTV_0417 | -
MNXR55985_i: UDP-N-acetyl-D-glucosamine:undecaprenyl-diphospho-N-acetylmuramoyl-L-alanyl-gamma-D-glutamyl-meso-2,6-diaminopimeloyl-D-alanyl-D-alanine 4-beta-N-acetylglucosaminlytransferase | H(+) + N-acetylmuramoyl-L-alanyl-D-glutamyl-meso-2,6-diaminopimelyl-D-alanyl-D-alanine-diphosphoundecaprenyl-N-acetylglucosamine + UDP ⇌ N-acetylmuramoyl-L-alanyl-D-glutamyl-meso-2,6-diaminopimelyl-D-alanyl-D-alanine-diphosphoundecaprenol + UDP-N-acetyl-alpha-D-glucosamine(2-) | intracellular | 2.4.1.227 | FTV_0767 | -
MNXR55980_i: Phosphoenolpyruvate:UDP-N-acetyl-D-glucosamine 1-carboxyvinyl-transferase | UDP-N-acetyl-alpha-D-glucosamine(2-) + phosphoenolpyruvate ⇌ UDP-N-acetyl-3-O-(1-carboxylatovinyl)-alpha-D-glucosamine + phosphate | intracellular | 2.5.1.7 | FTV_1248 | -